# Cardiolipin Biosynthesis CL(18:1(9Z)/16:0/20:2(11Z,14Z)/16:1(9Z)) (SMP0214136)

Organism: Homo sapiens
Category: Metabolite Pathway / Metabolic

## Summary
Cardiolipin (CL) is an important component of the inner mitochondrial membrane where it constitutes about 20% of the total lipid composition. It is essential for the optimal function of numerous enzymes that are involved in mitochondrial energy metabolism (Wikipedia). Cardiolipin biosynthesis occurs mainly in the mitochondria, but there also exists an alternative synthesis route for CDP-diacylglycerol that takes place in the endoplasmic reticulum. This second route may supplement this pathway. All membrane-localized enzymes are coloured dark green in the image. First, dihydroxyacetone phosphate (or glycerone phosphate) from glycolysis is used by the cytosolic enzyme glycerol-3-phosphate dehydrogenase [NAD(+)] to synthesize sn-glycerol 3-phosphate. Second, the mitochondrial outer membrane enzyme glycerol-3-phosphate acyltransferase esterifies an acyl-group to the sn-1 position of sn-glycerol 3-phosphate to form 1-acyl-sn-glycerol 3-phosphate (lysophosphatidic acid or LPA). Third, the enzyme 1-acyl-sn-glycerol-3-phosphate acyltransferase converts LPA into phosphatidic acid (PA or 1,2-diacyl-sn-glycerol 3-phosphate) by esterifying an acyl-group to the sn-2 position of the glycerol backbone. PA is then transferred to the inner mitochondrial membrane to continue cardiolipin synthesis. Fourth, magnesium-dependent phosphatidate cytidylyltransferase catalyzes the conversion of PA into CDP-diacylglycerol. Fifth, CDP-diacylglycerol--glycerol-3-phosphate 3-phosphatidyltransferase synthesizes phosphatidylglycerophosphate (PGP). Sixth, phosphatidylglycerophosphatase and protein-tyrosine phosphatase dephosphorylates PGP to form phosphatidylglycerol (PG). Last, cardiolipin synthase catalyzes the synthesis of cardiolipin by transferring a phosphatidyl group from a second CDP-diacylglycerol to PG. It requires a divalent metal cation cofactor.

## Proteins
Glycerol-3-phosphate dehydrogenase [NAD(+)], cytoplasmic (GPD1, P21695); 1-Acyl-sn-glycerol-3-phosphate acyltransferase epsilon (AGPAT5, Q9NUQ2); Phosphatidate cytidylyltransferase 2 (CDS2, O95674); CDP-diacylglycerol--glycerol-3-phosphate 3-phosphatidyltransferase, mitochondrial (PGS1, Q32NB8); Phosphatidylglycerophosphatase and protein-tyrosine phosphatase 1 (PTPMT1, Q8WUK0); Cardiolipin synthase (CRLS1, Q9UJA2); Glycerol-3-phosphate acyltransferase

## Genes in the diagram
GPAM

## Metabolites
CDP-DG(18:1(9Z)/16:0); Coenzyme A; Cytidine monophosphate; Cytidine triphosphate; Dihydroxyacetone phosphate; Glycerol 3-phosphate; Hydrogen Ion; LysoPA(18:1(9Z)/0:0); NAD; NADH; Oleoyl-CoA; PA(18:1(9Z)/16:0); PG(16:0/16:0); PGP(18:1(9Z)/16:0); Phosphate; Pyrophosphate; Water

## Reactions among these elements
1. Cytidine triphosphate + PA(18:1(9Z)/16:0) => Pyrophosphate + CDP-DG(18:1(9Z)/16:0); enzyme: Phosphatidate cytidylyltransferase 2 (CDS2)
2. Dihydroxyacetone phosphate + NADH => Glycerol 3-phosphate + NAD; enzyme: Glycerol-3-phosphate dehydrogenase [NAD(+)], cytoplasmic (GPD1)
3. CDP-DG(18:1(9Z)/16:0) + Glycerol 3-phosphate => PGP(18:1(9Z)/16:0) + Cytidine monophosphate; enzyme: CDP-diacylglycerol--glycerol-3-phosphate 3-phosphatidyltransferase, mitochondrial (PGS1)
4. Oleoyl-CoA + Glycerol 3-phosphate => Coenzyme A + LysoPA(18:1(9Z)/0:0); enzyme: Glycerol-3-phosphate acyltransferase (GPAM), glycerol-3-phosphate acyltransferase

## References
PMID 16678169, PMID 21173190, PMID 22409430, PMID 18238778, PMID 16460752, PMID 24549054, PMID 7772607, PMID 14702039, PMID 17974005